Porphyrin and chlorophyll metabolism in [Clostridium] leptum DSM 753
Subsystem of . (ModelSEED/MicrobiomeNotebooks), a genome-scale metabolic model of [Clostridium] leptum DSM 753. It holds 9 reactions and 3 genes.
The model file names no subsystems; reactions are grouped by the subsystem or pathway that their identifiers have in BiGG, VMH, KEGG or MetaCyc, so a group may be only a fragment of its pathway.

reaction | equation | compartment | EC | gene rule | PMID
rxn03535_c0: ATP:cob(I)yrinic acid-a,c-diamide Cobeta-adenosyltransferase | ATP + H+ + Cob(I)yrinate diamide → Triphosphate + Adenosyl cobyrinate diamide | cytosol | 2.5.1.17 | OMPHBF_03600 | -
rxn01084_c0: ATP:cob(I)alamin Co-beta-adenosyltransferase | ATP + Cbl ⇌ Calomide + Triphosphate | cytosol | 2.5.1.17 | OMPHBF_03600 | -
rxn04385_c0: L-threonine-O-3-phosphate carboxy-lyase | H+ + L-Threonine phosphate → CO2 + (R)-1-Aminopropan-2-yl phosphate | cytosol | 4.1.1.81 | OMPHBF_14155 | -
rxn05029_c0: ATP:cobinamide Cobeta-adenosyltransferase | ATP + H+ + Cobinamide → Triphosphate + Adenosyl cobinamide | cytosol | 2.5.1.17 | OMPHBF_03600 | -
rxn03536_c0: Adenosyl cobinamide kinase | ATP + Adenosyl cobinamide → Adenosyl cobinamide phosphate + ADP + H+ | cytosol | 2.7.1.156 | - | -
rxn03537_c0: Adenosyl cobinamide phosphate guanyltransferase | GTP + Adenosyl cobinamide phosphate → Adenosylcobinamide-GDP + PPi + H+ | cytosol | 2.7.7.62 | - | -
rxn03538_c0: Adenosylcobalamin 5'-phosphate synthase | alpha-Ribazole + Adenosylcobinamide-GDP → H+ + GMP + Calomide | cytosol | 2.7.8.26 | - | -
rxn02897_c0: Nicotinate-nucleotide:dimethylbenzimidazole phospho-D-ribosyltransferase | Nicotinate ribonucleotide + Dimethylbenzimidazole → H+ + Niacin + alpha-Ribazole 5'-phosphate | cytosol | 2.4.2.21 | - | -
rxn03150_c0: alpha-ribazole 5-phosphate phosphatase | H2O + alpha-Ribazole 5'-phosphate → Phosphate + alpha-Ribazole | cytosol | 3.1.3.73 | OMPHBF_06390 | -